Cardiolipin Biosynthesis CL(i-13:0/18:0/i-21:0/23:0) (SMP0240169)

Organism: Homo sapiens
Category: Metabolite Pathway / Metabolic

Summary:
Cardiolipin (CL) is an important component of the inner mitochondrial membrane where it constitutes about 20% of the total lipid composition. It is essential for the optimal function of numerous enzymes that are involved in mitochondrial energy metabolism (Wikipedia). Cardiolipin biosynthesis occurs mainly in the mitochondria, but there also exists an alternative synthesis route for CDP-diacylglycerol that takes place in the endoplasmic reticulum. This second route may supplement this pathway. All membrane-localized enzymes are coloured dark green in the image. First, dihydroxyacetone phosphate (or glycerone phosphate) from glycolysis is used by the cytosolic enzyme glycerol-3-phosphate dehydrogenase [NAD(+)] to synthesize sn-glycerol 3-phosphate. Second, the mitochondrial outer membrane enzyme glycerol-3-phosphate acyltransferase esterifies an acyl-group to the sn-1 position of sn-glycerol 3-phosphate to form 1-acyl-sn-glycerol 3-phosphate (lysophosphatidic acid or LPA). Third, the enzyme 1-acyl-sn-glycerol-3-phosphate acyltransferase converts LPA into phosphatidic acid (PA or 1,2-diacyl-sn-glycerol 3-phosphate) by esterifying an acyl-group to the sn-2 position of the glycerol backbone. PA is then transferred to the inner mitochondrial membrane to continue cardiolipin synthesis. Fourth, magnesium-dependent phosphatidate cytidylyltransferase catalyzes the conversion of PA into CDP-diacylglycerol. Fifth, CDP-diacylglycerol--glycerol-3-phosphate 3-phosphatidyltransferase synthesizes phosphatidylglycerophosphate (PGP). Sixth, phosphatidylglycerophosphatase and protein-tyrosine phosphatase dephosphorylates PGP to form phosphatidylglycerol (PG). Last, cardiolipin synthase catalyzes the synthesis of cardiolipin by transferring a phosphatidyl group from a second CDP-diacylglycerol to PG. It requires a divalent metal cation cofactor.

Reactions among these elements:
1. Dihydroxyacetone phosphate + NADH => Glycerol 3-phosphate + NAD; catalyst: Glycerol-3-phosphate dehydrogenase [NAD(+)], cytoplasmic (GPD1)
2. Isotridecanoyl-CoA + Glycerol 3-phosphate => Coenzyme A + LysoPA(i-13:0/0:0); catalyst: Glycerol-3-phosphate acyltransferase (GPAM)

Proteins:
Glycerol-3-phosphate dehydrogenase [NAD(+)], cytoplasmic (GPD1, P21695); 1-Acyl-sn-glycerol-3-phosphate acyltransferase epsilon (AGPAT5, Q9NUQ2); Phosphatidate cytidylyltransferase 2 (CDS2, O95674); CDP-diacylglycerol--glycerol-3-phosphate 3-phosphatidyltransferase, mitochondrial (PGS1, Q32NB8); Phosphatidylglycerophosphatase and protein-tyrosine phosphatase 1 (PTPMT1, Q8WUK0); Cardiolipin synthase (CRLS1, Q9UJA2); Glycerol-3-phosphate acyltransferase

Genes in the diagram:
GPAM

Metabolites:
Coenzyme A; Cytidine monophosphate; Cytidine triphosphate; Dihydroxyacetone phosphate; Glycerol 3-phosphate; Hydrogen Ion; Isotridecanoyl-CoA; LysoPA(i-13:0/0:0); NAD; NADH; PG(16:0/16:0); Phosphate; Pyrophosphate; Stearoyl-CoA; Water

References:
PMID 16678169, PMID 21173190, PMID 22409430, PMID 18238778, PMID 16460752, PMID 24549054, PMID 7772607, PMID 14702039, PMID 17974005